One subsystem of KBase model GCF_000024225.1, a genome-scale metabolic model of Lancefieldella parvula DSM 20469: 7 reactions and 9 genes.
The model file names no subsystems; reactions are grouped by the subsystem or pathway that their identifiers have in BiGG, VMH, KEGG or MetaCyc, so a group may be only a fragment of its pathway.

- ATP + D-Tagatose 6-phosphate <-> ADP + H+ + D-Tagatose 1,6-biphosphate in the cytosol. ATP:D-tagatose-6-phosphate 1-phosphotransferase (EC 2.7.1.11, 2.7.1.144, 2.7.1.56), encoded by APAR_RS05480 and pfkB [APAR_RS06415] and APAR_RS03080.
- D-Tagatose 1,6-biphosphate <-> Glycerone-phosphate + Glyceraldehyde3-phosphate in the cytosol. D-tagatose 1,6-bisphosphate D-glyceraldehyde-3-phosphate-lyase (glycerone-phosphate-forming) (EC 4.1.2.40), encoded by APAR_RS05485.
- UDP-glucose <-> UDP-galactose in the cytosol. UDPglucose 4-epimerase (EC 5.1.3.2), encoded by galE [APAR_RS01790].
- UDP-galactose <-> UDP-D-galacto-1,4-furanose in the cytosol. UDP-D-galactopyranose furanomutase (EC 5.4.99.9), encoded by glf [APAR_RS03335].
- UTP + D-Galactose 1-phosphate <-> PPi + UDP-galactose in the cytosol. UTP:alpha-D-galactose-1-phosphate uridylyltransferase (EC 2.7.7.10), encoded by APAR_RS04210.
- H2O + Melitose -> D-Fructose + Melibiose in the cytosol. Raffinose fructohydrolase (EC 3.2.1.26), encoded by APAR_RS06445.
- ATP + Galactose <-> ADP + H+ + D-Galactose 1-phosphate in the cytosol. ATP:D-galactose 1-phosphotransferase (EC 2.7.1.6), encoded by APAR_RS04205.

Subsystem: Galactose metabolism